Intracellular source/sink in an organism or community that the file does not name
Subsystem of model_1 (rafaefarrukh/BSc_Thesis), a genome-scale metabolic model of an organism or community that the file does not name. It holds 1 reaction.
The model file names no subsystems; reactions are grouped by the subsystem or pathway that their identifiers have in BiGG, VMH, KEGG or MetaCyc, so a group may be only a fragment of its pathway.

Boundary reactions, cytosol, leaves the system: Poly-beta-hydroxybutyrate.